One subsystem of Path2Models BMID000000141481, a genome-scale metabolic model of Gardnerella vaginalis (strain ATCC 14019 / 317): 17 reactions and 19 genes.
The model assigns no subsystems; reactions are grouped by the KEGG pathway of their KEGG reaction, so a group may be only a fragment of its pathway. Arrows are two-way because the pipeline did not curate directions.

reaction | equation | compartment | EC | gene rule | PMID
2-(Nomega-L-arginino)succinate arginine-lyase (fumarate-forming) | L-argininium(1+) + fumarate(2-) <=> (N(omega)-L-arginino)succinate(1-) | intracellular | 4.3.2.1 | HMPREF0421_20589 or MetaCyc_GI3V_614_MONOMER | -
L-Citrulline:L-aspartate ligase (AMP-forming) | H(+) + diphosphate(3-) + AMP + (N(omega)-L-arginino)succinate(1-) <=> L-citrulline zwitterion + ATP + L-aspartate(1-) | intracellular | 6.3.4.5 | HMPREF0421_20588 or MetaCyc_GI3V_613_MONOMER | -
Carbamoyl-phosphate:L-ornithine carbamoyltransferase | H(+) + L-citrulline zwitterion + phosphate <=> L-ornithinium(1+) + carbamoyl phosphate(2-) | intracellular | 2.1.3.3 | MetaCyc_GI3V_781_MONOMER | -
L-Glutamate:ammonia ligase (ADP-forming) | H(+) + L-glutamine zwitterion + ADP + phosphate <=> NH4(+) + ATP + L-glutamate | intracellular | 6.3.1.2 | HMPREF0421_20432 or HMPREF0421_20521 or MetaCyc_GI3V_449_MONOMER or MetaCyc_GI3V_541_MONOMER | -
ATP:L-glutamate 5-phosphotransferase | ATP + L-glutamate <=> L-gamma-glutamyl phosphate(2-) + ADP | intracellular | 2.7.2.11 | HMPREF0421_20324 or MetaCyc_GI3V_336_MONOMER | -
L-glutamate-5-semialdehyde:NADP+ 5-oxidoreductase (phosphorylating) | H(+) + L-gamma-glutamyl phosphate(2-) + NADPH <=> L-glutamic 5-semialdehyde zwitterion + NADP(+) + phosphate | intracellular | 1.2.1.41 | HMPREF0421_20864 or MetaCyc_GI3V_899_MONOMER | -
R03314 | H(+) + H2O + (S)-1-pyrroline-5-carboxylate <=> L-glutamic 5-semialdehyde zwitterion | intracellular | - | - | -
L-Proline:NADP+ 5-oxidoreductase | 2 H(+) + (S)-1-pyrroline-5-carboxylate + NADPH <=> L-proline + NADP(+) | intracellular | 1.5.1.2 | HMPREF0421_20704 or MetaCyc_GI3V_735_MONOMER | -
trans-4-Hydroxy-L-proline:NADP+ 5-oxidoreductase | H(+) + H(+) + NADPH + 1-pyrroline-3-hydroxy-5-carboxylate <=> NADP(+) + trans-4-hydroxy-L-proline zwitterion | intracellular | 1.5.1.12, 1.5.1.2 | HMPREF0421_20704 | -
trans-4-Hydroxy-L-proline:NAD+ 5-oxidoreductase | H(+) + H(+) + NADH(2-) + 1-pyrroline-3-hydroxy-5-carboxylate <=> NAD(+) + trans-4-hydroxy-L-proline zwitterion | intracellular | 1.5.1.12, 1.5.1.2 | HMPREF0421_20704 | -
trans-4-Hydroxy-L-proline:(acceptor) oxidoreductase | H(+) + FADH2 + 1-pyrroline-3-hydroxy-5-carboxylate <=> trans-4-hydroxy-L-proline zwitterion + FAD | intracellular | 1.5.-.-, 1.5.1.12, 1.5.99.8 | HMPREF0421_20704 | -
L-Proline:NAD+ 5-oxidoreductase | H(+) + H(+) + NADH(2-) + (S)-1-pyrroline-5-carboxylate <=> L-proline + NAD(+) | intracellular | 1.5.1.2, 1.5.99.8 | HMPREF0421_20704 | -
L-proline:(acceptor) oxidoreductase | H(+) + AH2 + (S)-1-pyrroline-5-carboxylate <=> L-proline + an oxidized electron acceptor | intracellular | 1.5.99.8 | HMPREF0421_20704 | -
L-Glutamine amidohydrolase | H2O + L-glutamine zwitterion <=> NH4(+) + L-glutamate | intracellular | 1.4.1.13, 1.4.7.1, 3.5.1.2, 3.5.1.38, 4.3.3.6, 6.3.5.4, 6.3.5.5 | HMPREF0421_20432 or HMPREF0421_20521 or MetaCyc_GI3V_790_MONOMER or MetaCyc_GI3V_791_MONOMER | -
4-Guanidinobutanamide amidohydrolase | H2O + 4-guanidiniumylbutanamide(1+) <=> 4-guanidinobutanoic acid zwitterion + NH4(+) | intracellular | 3.5.1.4 | MetaCyc_GI3V_1194_MONOMER or MetaCyc_GI3V_65_MONOMER | -
4-Guanidinobutanoate amidinohydrolase | urea + 4-aminobutanoate <=> 4-guanidinobutanoic acid zwitterion + H2O | intracellular | 3.5.3.7 | - | -
L-Arginine:oxygen 2-oxidoreductase (decarboxylating) | dioxygen + L-argininium(1+) <=> CO(2) + H2O + 4-guanidiniumylbutanamide(1+) | intracellular | 1.13.12.1 | - | -

Genes: HMPREF0421_20588, MetaCyc_GI3V_613_MONOMER, HMPREF0421_20589, MetaCyc_GI3V_614_MONOMER, HMPREF0421_20432, HMPREF0421_20521, MetaCyc_GI3V_449_MONOMER, MetaCyc_GI3V_541_MONOMER, HMPREF0421_20704, MetaCyc_GI3V_735_MONOMER, HMPREF0421_20324, MetaCyc_GI3V_336_MONOMER, HMPREF0421_20864, MetaCyc_GI3V_899_MONOMER, MetaCyc_GI3V_790_MONOMER, MetaCyc_GI3V_791_MONOMER, MetaCyc_GI3V_1194_MONOMER, MetaCyc_GI3V_65_MONOMER, MetaCyc_GI3V_781_MONOMER

Subsystem: Arginine and proline metabolism